BH (cumbof/muODE): TCA cycle VIII (Chlamydia)
Organism: an organism or community that the file does not name
10 reactions and 15 genes.

1. L-Aspartate:2-oxoglutarate aminotransferase, EC 2.6.1.1, 2.6.1.57, 2.6.1.27
   2-Oxoglutarate + L-Aspartate <-> L-Glutamate + Oxaloacetate  (cytosol)
   Genes: CP136423_1_1343 or CP136423_1_1814 or CP136423_1_191 or CP136423_1_2643 or CP136423_1_3022 or CP136423_1_324 or CP136423_1_363 or CP136423_1_493 or CP136423_1_752 or CP136423_1_846 or CP136423_1_990

2. L-Phenylalanine:2-oxoglutarate aminotransferase, EC 2.6.1.1, 2.6.1.57, 2.6.1.27
   2-Oxoglutarate + L-Phenylalanine <-> L-Glutamate + Phenylpyruvate  (cytosol)
   Genes: CP136423_1_1343 or CP136423_1_1814 or CP136423_1_191 or CP136423_1_2643 or CP136423_1_3022 or CP136423_1_324 or CP136423_1_363 or CP136423_1_493 or CP136423_1_752 or CP136423_1_846 or CP136423_1_990

3. L-Tyrosine:2-oxoglutarate aminotransferase, EC 2.6.1.1, 2.6.1.57, 2.6.1.27
   2-Oxoglutarate + L-Tyrosine <-> L-Glutamate + p-hydroxyphenylpyruvate  (cytosol)
   Genes: CP136423_1_1343 or CP136423_1_1814 or CP136423_1_191 or CP136423_1_2643 or CP136423_1_3022 or CP136423_1_324 or CP136423_1_363 or CP136423_1_493 or CP136423_1_752 or CP136423_1_846 or CP136423_1_990

4. L-Cysteine:2-oxoglutarate aminotransferase, EC 2.6.1.1, 2.6.1.57, 2.6.1.27
   2-Oxoglutarate + L-Cysteine <-> L-Glutamate + Mercaptopyruvate  (cytosol)
   Genes: CP136423_1_1343 or CP136423_1_1814 or CP136423_1_191 or CP136423_1_2643 or CP136423_1_3022 or CP136423_1_324 or CP136423_1_363 or CP136423_1_493 or CP136423_1_752 or CP136423_1_846 or CP136423_1_990

5. L-Cysteate:2-oxoglutarate aminotransferase, EC 2.6.1.1, 2.6.1.57, 2.6.1.27
   2-Oxoglutarate + L-Cysteate <-> L-Glutamate + 3-Sulfopyruvate  (cytosol)
   Genes: CP136423_1_1343 or CP136423_1_1814 or CP136423_1_191 or CP136423_1_2643 or CP136423_1_3022 or CP136423_1_324 or CP136423_1_363 or CP136423_1_493 or CP136423_1_752 or CP136423_1_846 or CP136423_1_990

6. 3-Sulfino-L-alanine:2-oxoglutarate aminotransferase, EC 2.6.1.1, 2.6.1.57, 2.6.1.27
   2-Oxoglutarate + 3-Sulfinoalanine <-> L-Glutamate + 3-Sulfinopyruvate  (cytosol)
   Genes: CP136423_1_1343 or CP136423_1_1814 or CP136423_1_191 or CP136423_1_2643 or CP136423_1_3022 or CP136423_1_324 or CP136423_1_363 or CP136423_1_493 or CP136423_1_752 or CP136423_1_846 or CP136423_1_990

7. L-erythro-4-Hydroxyglutamate:2-oxoglutarate aminotransferase, EC 2.6.1.1, 2.6.1.57, 2.6.1.27
   2-Oxoglutarate + (2S,4R)-2-amino-4-hydroxypentanedioate <-> L-Glutamate + (2R)-2-hydroxy-4-oxopentanedioate  (cytosol)
   Genes: CP136423_1_1343 or CP136423_1_1814 or CP136423_1_191 or CP136423_1_2643 or CP136423_1_3022 or CP136423_1_324 or CP136423_1_363 or CP136423_1_493 or CP136423_1_752 or CP136423_1_846 or CP136423_1_990

8. Succinate:CoA ligase (ADP-forming), EC 6.2.1.5
   ATP + CoA + Succinate <-> Phosphate + ADP + Succinyl-CoA  (cytosol)
   Genes: CP136423_1_994 and CP136423_1_995

9. Itaconate:CoA ligase (ADP-forming), EC 6.2.1.5
   H+ + ATP + CoA + Itaconate <-> Phosphate + ADP + Itaconyl-CoA  (cytosol)
   Genes: CP136423_1_994 and CP136423_1_995

10. 2-Oxoglutarate dehydrogenase complex, EC 1.8.1.4
   NAD + 2-Oxoglutarate + CoA -> CO2 + NADH + Succinyl-CoA  (cytosol)
   Genes: CP136423_1_1781 or CP136423_1_710